Pseudomonas_E_sp__S3_bc03__testmultiplegenomes_RAST_fbamodel_SEED_model (TheMEMOLab/SalmonMicrobialGenomeAtlas_SMGA): Galactose metabolism
Organism: an organism or community that the file does not name
6 reactions and 12 genes.
The model file names no subsystems; reactions are grouped by the subsystem or pathway that their identifiers have in BiGG, VMH, KEGG or MetaCyc, so a group may be only a fragment of its pathway.

reaction | equation | compartment | EC | gene rule | PMID
rxn02173_c0: D-Galactonate hydro-lyase | D-Galactonate -> H2O + 2-Dehydro-3-deoxy-D-galactonate | cytosol_0 | 4.2.1.6 | Pseudomonas_E_sp._S3_bc03__testmultiplegenomes.RAST.CDS.4615 | -
rxn02429_c0: ATP:2-dehydro-3-deoxy-galactonokinase | ATP + 2-Dehydro-3-deoxy-D-galactonate -> ADP + H+ + 2-Dehydro-3-deoxy-D-galactonate 6-phosphate | cytosol_0 | 2.7.1.178, 2.7.1.58 | Pseudomonas_E_sp._S3_bc03__testmultiplegenomes.RAST.CDS.4613 | -
rxn00783_c0: 2 dehydro 3 deoxy D galactonate 6 phosphate D glyceraldehyde 3 phosphate lyase pyruvate forming | 2-Dehydro-3-deoxy-D-galactonate 6-phosphate <-> Pyruvate + Glyceraldehyde3-phosphate | cytosol_0 | 4.1.2.21, 4.1.2.55 | Pseudomonas_E_sp._S3_bc03__testmultiplegenomes.RAST.CDS.4614 | -
rxn00214_c0: UDPglucose 4-epimerase | UDP-glucose <-> UDP-galactose | cytosol_0 | 5.1.3.2 | Pseudomonas_E_sp._S3_bc03__testmultiplegenomes.RAST.CDS.3497 or Pseudomonas_E_sp._S3_bc03__testmultiplegenomes.RAST.CDS.4918 or Pseudomonas_E_sp._S3_bc03__testmultiplegenomes.RAST.CDS.5856 or Pseudomonas_E_sp._S3_bc03__testmultiplegenomes.RAST.CDS.130 or Pseudomonas_E_sp._S3_bc03__testmultiplegenomes.RAST.CDS.5886 or Pseudomonas_E_sp._S3_bc03__testmultiplegenomes.RAST.CDS.5901 or Pseudomonas_E_sp._S3_bc03__testmultiplegenomes.RAST.CDS.4702 | -
rxn00810_c0: D-Galactose:NAD+ 1-oxidoreductase | NAD + Galactose <-> NADH + H+ + D-Galactono-1,4-lactone | cytosol_0 | 1.1.1.48 | Pseudomonas_E_sp._S3_bc03__testmultiplegenomes.RAST.CDS.5528 | -
rxn03504_c0: N-Acetyl-D-galactosamine 6-phosphate amidohydrolase | H2O + N-Acetyl-D-galactosamine 6-phosphate <-> Acetate + D-Galactosamine 6-phosphate | cytosol_0 | 3.5.1.25 | Pseudomonas_E_sp._S3_bc03__testmultiplegenomes.RAST.CDS.1656 | -

Genes: Pseudomonas_E_sp._S3_bc03__testmultiplegenomes.RAST.CDS.4615, Pseudomonas_E_sp._S3_bc03__testmultiplegenomes.RAST.CDS.3497, Pseudomonas_E_sp._S3_bc03__testmultiplegenomes.RAST.CDS.4918, Pseudomonas_E_sp._S3_bc03__testmultiplegenomes.RAST.CDS.5856, Pseudomonas_E_sp._S3_bc03__testmultiplegenomes.RAST.CDS.130, Pseudomonas_E_sp._S3_bc03__testmultiplegenomes.RAST.CDS.5886, Pseudomonas_E_sp._S3_bc03__testmultiplegenomes.RAST.CDS.5901, Pseudomonas_E_sp._S3_bc03__testmultiplegenomes.RAST.CDS.4702, Pseudomonas_E_sp._S3_bc03__testmultiplegenomes.RAST.CDS.4613, Pseudomonas_E_sp._S3_bc03__testmultiplegenomes.RAST.CDS.5528, Pseudomonas_E_sp._S3_bc03__testmultiplegenomes.RAST.CDS.1656, Pseudomonas_E_sp._S3_bc03__testmultiplegenomes.RAST.CDS.4614